Amino acids and related molecules in an organism or community that the file does not name
Subsystem of SRR9220161.asm1 (Gibbons-Lab/2021_microbiome_course_data), a genome-scale metabolic model of an organism or community that the file does not name. It holds 21 reactions and 20 genes.
The model file names no subsystems; reactions are grouped by the subsystem or pathway that their identifiers have in BiGG, VMH, KEGG or MetaCyc, so a group may be only a fragment of its pathway.

1. Tetrahydrodipicolinate acetyltransferase, EC 2.3.1.-, 2.3.1.89
   Acetyl-CoA + H2O + 2,3,4,5-Tetrahydrodipicolinate ⇌ N Acetyl L 2 amino 6 oxopimelate + Coenzyme A  (cytosol)
   Genes: k141_224_3

2. Acetyl L L diaminopimelate aminotransferase
   N Acetyl L 2 amino 6 oxopimelate + L-Glutamate → N6 Acetyl LL 2 6 diaminopimelate + 2-Oxoglutarate  (cytosol)
   Genes: k141_185_27

3. N6 acetyl LL 2 6 diaminoheptanedioate amidohydrolase
   N6 Acetyl LL 2 6 diaminopimelate + H2O ⇌ LL-2,6-Diaminoheptanedioate + Acetate  (cytosol)
   Genes: k141_98_81

4. Histidinol phosphate transaminase, EC 2.6.1.9
   L-Glutamate + 3-(Imidazol-4-yl)-2-oxopropyl phosphate ⇌ 2-Oxoglutarate + L-Histidinol phosphate  (cytosol)
   Genes: k141_173_70

5. Ornithine transaminase, EC 2.6.1.13
   2-Oxoglutarate + L Ornithine → L-Glutamate 5-semialdehyde + L-Glutamate  (cytosol)
   Genes: k141_43_6

6. Gamma glutamyltransferase, EC 3.4.19.13
   Reduced glutathione + H2O ⇌ Cys Gly + L-Glutamate  (extracellular space)
   Genes: k141_194_105

7. 3 hydroxyisobutyrate dehydrogenase
   3-Hydroxy-2-methylpropanoate + Nicotinamide adenine dinucleotide → 2-Methyl-3-oxopropanoate + H+ + Nicotinamide adenine dinucleotide - reduced  (cytosol)
   Genes: k141_229_5 or k141_245_25

8. Imidazole glycerol 3 phosphate synthase, EC 2.4.2.-, 4.1.3.-
   L-Glutamine + 5-[(5-phospho-1-deoxyribulos-1-ylamino)methylideneamino]-1-(5-phosphoribosyl)imidazole-4-carboxamide → 5-Amino-1-(5-Phospho-D-ribosyl)imidazole-4-carboxamide + D-erythro-1-(Imidazol-4-yl)glycerol 3-phosphate + L-Glutamate + H+  (cytosol)
   Genes: k141_173_66 or (k141_173_66 and k141_173_68)

9. Imidazoleglycerol phosphate dehydratase, EC 4.2.1.19
   D-erythro-1-(Imidazol-4-yl)glycerol 3-phosphate → H2O + 3-(Imidazol-4-yl)-2-oxopropyl phosphate  (cytosol)
   Genes: k141_173_69

10. Imidazolonepropionase, EC 3.5.2.7
   4-Imidazolone-5-propanoate + H2O → N-Formimidoyl-L-glutamate  (cytosol)
   Genes: k141_229_3

11. Methylmalonate semialdehyde dehydrogenase  acylating
   Coenzyme A + S Methylmalonate semialdehyde + Nicotinamide adenine dinucleotide → CO2 + Nicotinamide adenine dinucleotide - reduced + Propanoyl-CoA  (cytosol)
   Genes: k141_11_42

12. Ornithine carbamoyltransferase, EC 2.1.3.3
   Carbamoyl phosphate + L Ornithine ⇌ L-Citrulline + H+ + Phosphate  (cytosol)
   Genes: k141_193_6 or k141_215_15

13. Phosphoribosyl AMP cyclohydrolase, EC 3.5.4.19
   H2O + 1-(5-Phosphoribosyl)-AMP → 1-(5-Phosphoribosyl)-5-[(5-phosphoribosylamino)methylideneamino]imidazole-4-carboxamide  (cytosol)
   Genes: k141_173_65

14. Sulfinoalanine decarboxylase, EC 4.1.1.15, 4.1.1.29
   L-Cysteate + H+ → CO2 + Taurine  (cytosol)

15. O succinylhomoserine lyase  methanethiol, EC 4.2.99.9
   Methanethiol + O-Succinyl-L-homoserine → H+ + L-Methionine + Succinate  (cytosol)
   Genes: k141_13_43

16. L methionine R oxide  H2O2
   Hydrogen peroxide + L-Methionine → H2O + L methionine R oxide  (cytosol)
   Genes: k141_51_86

17. L methionine R oxide reductase  trdrd
   L methionine R oxide + Reduced thioredoxin → H2O + L-Methionine + Oxidized thioredoxin  (cytosol)
   Genes: k141_51_86

18. L methionine S oxide reductase  H2O2
   Hydrogen peroxide + L-Methionine → H2O + L Methionine S oxide  (cytosol)
   Genes: k141_193_31

19. L methionine S oxide reductase  trdrd, EC 1.8.4.13, 1.8.4.14
   L Methionine S oxide + Reduced thioredoxin → H2O + L-Methionine + Oxidized thioredoxin  (cytosol)
   Genes: k141_193_31

20. Tryptophanase  L cysteine, EC 4.4.1.1, 4.4.1.28, 4.4.1.8
   L-Cysteine + H2O → Hydrogen sulfide + Ammonium + Pyruvate  (cytosol)
   Genes: k141_13_43

21. 2 keto 4 methylthiobutyrate transamination
   2-keto-4-methylthiobutyrate + L-Aspartate → L-Methionine + Oxaloacetate  (cytosol)
   Genes: k141_176_4